A KEGG organism pathway
Organism: Staphylococcus aureus M1 (MRSA) (Prokaryotes > Bacteria > Bacilli > Staphylococcus)
The steps and any description are KEGG's general ones. This genome's genes are matched to them by orthology.

## Reactions
  Lactoyl-CoA => (S)-Lactate. Lactoyl-CoA + Acetate <=> (S)-Lactate + Acetyl-CoA (R05508, EC 2.8.3.1). Catalysed by propionate CoA-transferase: BN843_2330.
  3-Vinylcatechol => 2-Hydroxy-6-oxoocta-2,4,7-trienoate. 3-Vinylcatechol + Oxygen <=> 2-Hydroxy-6-oxoocta-2,4,7-trienoate (R05404, EC 1.13.11.2). Catalysed by catechol 2,3-dioxygenase: BN843_11010, BN843_25580.

The pathway described above: Styrene degradation - Staphylococcus aureus M1 (MRSA)
KEGG pathway saum00643
Class: Metabolism > Xenobiotics biodegradation and metabolism
